Cardiolipin Biosynthesis CL(16:1(9Z)/20:3(11Z,14Z,17Z)/16:0/18:0) (SMP0210793)

Organism: Homo sapiens
Category: Metabolic

Description:
Cardiolipin (CL) is an important component of the inner mitochondrial membrane where it constitutes about 20% of the total lipid composition. It is essential for the optimal function of numerous enzymes that are involved in mitochondrial energy metabolism (Wikipedia). Cardiolipin biosynthesis occurs mainly in the mitochondria, but there also exists an alternative synthesis route for CDP-diacylglycerol that takes place in the endoplasmic reticulum. This second route may supplement this pathway. All membrane-localized enzymes are coloured dark green in the image. First, dihydroxyacetone phosphate (or glycerone phosphate) from glycolysis is used by the cytosolic enzyme glycerol-3-phosphate dehydrogenase [NAD(+)] to synthesize sn-glycerol 3-phosphate. Second, the mitochondrial outer membrane enzyme glycerol-3-phosphate acyltransferase esterifies an acyl-group to the sn-1 position of sn-glycerol 3-phosphate to form 1-acyl-sn-glycerol 3-phosphate (lysophosphatidic acid or LPA). Third, the enzyme 1-acyl-sn-glycerol-3-phosphate acyltransferase converts LPA into phosphatidic acid (PA or 1,2-diacyl-sn-glycerol 3-phosphate) by esterifying an acyl-group to the sn-2 position of the glycerol backbone. PA is then transferred to the inner mitochondrial membrane to continue cardiolipin synthesis. Fourth, magnesium-dependent phosphatidate cytidylyltransferase catalyzes the conversion of PA into CDP-diacylglycerol. Fifth, CDP-diacylglycerol--glycerol-3-phosphate 3-phosphatidyltransferase synthesizes phosphatidylglycerophosphate (PGP). Sixth, phosphatidylglycerophosphatase and protein-tyrosine phosphatase dephosphorylates PGP to form phosphatidylglycerol (PG). Last, cardiolipin synthase catalyzes the synthesis of cardiolipin by transferring a phosphatidyl group from a second CDP-diacylglycerol to PG. It requires a divalent metal cation cofactor.

Proteins:
Glycerol-3-phosphate dehydrogenase [NAD(+)], cytoplasmic (GPD1, P21695); 1-Acyl-sn-glycerol-3-phosphate acyltransferase epsilon (AGPAT5, Q9NUQ2); Phosphatidate cytidylyltransferase 2 (CDS2, O95674); CDP-diacylglycerol--glycerol-3-phosphate 3-phosphatidyltransferase, mitochondrial (PGS1, Q32NB8); Phosphatidylglycerophosphatase and protein-tyrosine phosphatase 1 (PTPMT1, Q8WUK0); Cardiolipin synthase (CRLS1, Q9UJA2); Glycerol-3-phosphate acyltransferase

Genes in the diagram:
GPAM

Metabolites:
CDP-DG(16:0/18:0); Coenzyme A; Cytidine monophosphate; Cytidine triphosphate; Dihydroxyacetone phosphate; Eicosatrienoyl-CoA; Glycerol 3-phosphate; Hydrogen Ion; LysoPA(16:1(9Z)/0:0); NAD; NADH; PG(16:0/16:0); Phosphate; Pyrophosphate; Water

Reactions among these elements:
1. Dihydroxyacetone phosphate + NADH => Glycerol 3-phosphate + NAD; catalyst: Glycerol-3-phosphate dehydrogenase [NAD(+)], cytoplasmic (GPD1)

References:
PMID 16678169, PMID 21173190, PMID 22409430, PMID 16460752, PMID 24549054, PMID 7772607, PMID 14702039, PMID 17974005